One subsystem of Transport, extracellular (yun-vis/bionetdata), a genome-scale metabolic model of an organism or community that the file does not name: 1423 reactions (part 5 of 5).
The model file names no subsystems; reactions are grouped by the subsystem or pathway that their identifiers have in BiGG, VMH, KEGG or MetaCyc, so a group may be only a fragment of its pathway.

reaction | equation | compartment | EC | gene rule | PMID
Major Facilitator(MFS) TCDB:2.A.1.13.1 | 2hb[c] + pyr[e] <=> pyr[c] + 2hb[e] | several | - | - | -
Major Facilitator(MFS) TCDB:2.A.1.13.1 | for[c] + pyr[e] <=> pyr[c] + for[e] | several | - | - | -
Major Facilitator(MFS) TCDB:2.A.1.13.1 | but[c] + pyr[e] <=> pyr[c] + but[e] | several | - | - | -
Major Facilitator(MFS) TCDB:2.A.1.13.1 | 2hb[c] + but[e] <=> 2hb[e] + but[c] | several | - | - | -
Major Facilitator(MFS) TCDB:2.A.1.13.1 | 2hb[e] + acac[c] <=> 2hb[c] + acac[e] | several | - | - | -
Major Facilitator(MFS) TCDB:2.A.1.13.1 | acac[c] + akg[e] <=> akg[c] + acac[e] | several | - | - | -
Major Facilitator(MFS) TCDB:2.A.1.13.1 | acac[e] + but[c] <=> acac[c] + but[e] | several | - | - | -
Major Facilitator(MFS) TCDB:2.A.1.13.1 | acac[e] + bhb[c] <=> acac[c] + bhb[e] | several | - | - | -
Major Facilitator(MFS) TCDB:2.A.1.13.1 | akg[e] + bhb[c] <=> akg[c] + bhb[e] | several | - | - | -
Major Facilitator(MFS) TCDB:2.A.1.13.1 | akg[e] + for[c] <=> akg[c] + for[e] | several | - | - | -
Major Facilitator(MFS) TCDB:2.A.1.13.1 | akg[e] + but[c] <=> akg[c] + but[e] | several | - | - | -
Major Facilitator(MFS) TCDB:2.A.1.13.1 | 2hb[c] + akg[e] <=> akg[c] + 2hb[e] | several | - | - | -
Major Facilitator(MFS) TCDB:2.A.1.13.1 | 2hb[c] + for[e] <=> 2hb[e] + for[c] | several | - | - | -
Major Facilitator(MFS) TCDB:2.A.1.13.1 | 2hb[c] + bhb[e] <=> 2hb[e] + bhb[c] | several | - | - | -
Major Facilitator(MFS) TCDB:2.A.1.13.1 | ac[e] + bhb[c] <=> ac[c] + bhb[e] | several | - | - | -
Major Facilitator(MFS) TCDB:2.A.1.13.1 | ac[e] + but[c] <=> ac[c] + but[e] | several | - | - | -
Major Facilitator(MFS) TCDB:2.A.1.13.1 | but[c] + for[e] <=> but[e] + for[c] | several | - | - | -
Major Facilitator(MFS) TCDB:2.A.1.13.1 | bhb[c] + but[e] <=> bhb[e] + but[c] | several | - | - | -
Major Facilitator(MFS) TCDB:2.A.1.13.1 | bhb[c] + for[e] <=> bhb[e] + for[c] | several | - | - | -
Major Facilitator(MFS) TCDB:2.A.1.13.1 | bhb[c] + lac_L[e] <=> bhb[e] + lac_L[c] | several | - | - | -
Resistance-Nodulation-Cell Division (RND) TCDB:2.A.65.1.1 | na1[e] + bilirub[e] => na1[c] + bilirub[c] | several | - | - | -
Concentrative Nucleoside Transporter (CNT) TCDB:2.A.41.2.3 | na1[e] + dad_2[e] => na1[c] + dad_2[c] | several | - | - | -
deoxyadenosine transport via diffusion | dad_2[e] <=> dad_2[c] | several | - | - | -
Concentrative Nucleoside Transporter (CNT) TCDB:2.A.41.2.3 | na1[e] + dcyt[e] => na1[c] + dcyt[c] | several | - | - | -
deoxycytidine transport via diffusion | dcyt[e] <=> dcyt[c] | several | - | - | -
Concentrative Nucleoside Transporter (CNT) TCDB:2.A.41.2.4 | na1[e] + dgsn[e] => na1[c] + dgsn[c] | several | - | - | -
deoyguanosine transport via diffusion | dgsn[e] <=> dgsn[c] | several | - | - | -
Concentrative Nucleoside Transporter (CNT) TCDB:2.A.41.2.3 | na1[e] + duri[e] => na1[c] + duri[c] | several | - | - | -
deoxyuridine transport via diffusion | duri[e] <=> duri[c] | several | - | - | -
Concentrative Nucleoside Transporter (CNT) TCDB:2.A.41.2.4 | na1[e] + din[e] => na1[c] + din[c] | several | - | - | -
deoxyinosine transport via diffusion | din[e] <=> din[c] | several | - | - | -
D-glucose transport in via proton symport | glc_D[c] + glc_D[e] <=> glc_D[e] + glc_D[c] | several | - | - | -
transport of D-glucose from extracellular space to cytosol of mucosal cells in small intestine | h2o[c] + atp[c] + atp[c] + glc_D[e] => adp[c] + h[c] + pi[c] + pi[c] + glc_D[c] | several | - | - | -
Resistance-Nodulation-Cell Division (RND) TCDB:2.A.60.1.14 | hco3[c] + bilirub[e] + HC02199[c] => hco3[e] + bilirub[c] + HC02199[e] | several | - | - | -
Resistance-Nodulation-Cell Division (RND) TCDB:2.A.60.1.14 | hco3[c] + thyox_L[e] + HC02199[c] => hco3[e] + thyox_L[c] + HC02199[e] | several | - | - | -
Resistance-Nodulation-Cell Division (RND) TCDB:2.A.60.1.14 | hco3[c] + triodthy[e] + HC02199[c] => hco3[e] + triodthy[c] + HC02199[e] | several | - | - | -
Resistance-Nodulation-Cell Division (RND) TCDB:2.A.60.1.14 | hco3[c] + HC02199[c] + HC02187[e] => hco3[e] + HC02199[e] + HC02187[c] | several | - | - | -
Resistance-Nodulation-Cell Division (RND) TCDB:2.A.60.1.5 | hco3[c] + leuktrC4[e] + HC02199[c] => hco3[e] + leuktrC4[c] + HC02199[e] | several | - | - | -
Resistance-Nodulation-Cell Division (RND) TCDB:2.A.60.1.5 | hco3[c] + dheas[e] + HC02199[c] => hco3[e] + dheas[c] + HC02199[e] | several | - | - | -
Resistance-Nodulation-Cell Division (RND) TCDB:2.A.60.1.5 | hco3[c] + leuktrD4[e] + HC02199[c] => hco3[e] + leuktrD4[c] + HC02199[e] | several | - | - | -
Resistance-Nodulation-Cell Division (RND) TCDB:2.A.60.1.5 | hco3[c] + HC02199[c] + HC02179[e] => hco3[e] + HC02199[e] + HC02179[c] | several | - | - | -
Resistance-Nodulation-Cell Division (RND) TCDB:2.A.60.1.5 | hco3[c] + HC02199[c] + HC02180[e] => hco3[e] + HC02199[e] + HC02180[c] | several | - | - | -
Resistance-Nodulation-Cell Division (RND) TCDB:2.A.60.1.5 | hco3[c] + leuktrA4[e] + HC02199[c] => hco3[e] + leuktrA4[c] + HC02199[e] | several | - | - | -
Resistance-Nodulation-Cell Division (RND) TCDB:2.A.60.1.5 | hco3[c] + leuktrB4[e] + HC02199[c] => hco3[e] + leuktrB4[c] + HC02199[e] | several | - | - | -
Resistance-Nodulation-Cell Division (RND) TCDB:2.A.60.1.5 | hco3[c] + leuktrE4[e] + HC02199[c] => hco3[e] + leuktrE4[c] + HC02199[e] | several | - | - | -
Resistance-Nodulation-Cell Division (RND) TCDB:2.A.60.1.5 | hco3[c] + leuktrF4[e] + HC02199[c] => hco3[e] + leuktrF4[c] + HC02199[e] | several | - | - | -
Resistance-Nodulation-Cell Division (RND) TCDB:2.A.60.1.5 | hco3[c] + HC02199[c] + HC02202[e] => hco3[e] + HC02199[e] + HC02202[c] | several | - | - | -
Resistance-Nodulation-Cell Division (RND) TCDB:2.A.60.1.5 | hco3[c] + HC02199[c] + HC02203[e] => hco3[e] + HC02199[e] + HC02203[c] | several | - | - | -
Resistance-Nodulation-Cell Division (RND) TCDB:2.A.60.1.5 | hco3[c] + HC02199[c] + HC02204[e] => hco3[e] + HC02199[e] + HC02204[c] | several | - | - | -
Resistance-Nodulation-Cell Division (RND) TCDB:2.A.60.1.5 | hco3[c] + HC02199[c] + HC02205[e] => hco3[e] + HC02199[e] + HC02205[c] | several | - | - | -
Resistance-Nodulation-Cell Division (RND) TCDB:2.A.60.1.5 | hco3[c] + HC02199[c] + HC02206[e] => hco3[e] + HC02199[e] + HC02206[c] | several | - | - | -
Resistance-Nodulation-Cell Division (RND) TCDB:2.A.60.1.5 | hco3[c] + HC02199[c] + HC02207[e] => hco3[e] + HC02199[e] + HC02207[c] | several | - | - | -
Resistance-Nodulation-Cell Division (RND) TCDB:2.A.60.1.5 | hco3[c] + HC02199[c] + HC02208[e] => hco3[e] + HC02199[e] + HC02208[c] | several | - | - | -
Resistance-Nodulation-Cell Division (RND) TCDB:2.A.60.1.5 | hco3[c] + prostgd2[e] + HC02199[c] => hco3[e] + prostgd2[c] + HC02199[e] | several | - | - | -
Resistance-Nodulation-Cell Division (RND) TCDB:2.A.60.1.5 | hco3[c] + HC02199[c] + HC02210[e] => hco3[e] + HC02199[e] + HC02210[c] | several | - | - | -
Resistance-Nodulation-Cell Division (RND) TCDB:2.A.60.1.5 | hco3[c] + HC02199[c] + HC02213[e] => hco3[e] + HC02199[e] + HC02213[c] | several | - | - | -
Resistance-Nodulation-Cell Division (RND) TCDB:2.A.60.1.5 | hco3[c] + HC02199[c] + HC02214[e] => hco3[e] + HC02199[e] + HC02214[c] | several | - | - | -
Resistance-Nodulation-Cell Division (RND) TCDB:2.A.60.1.5 | hco3[c] + prostgf2[e] + HC02199[c] => hco3[e] + prostgf2[c] + HC02199[e] | several | - | - | -
Resistance-Nodulation-Cell Division (RND) TCDB:2.A.60.1.5 | hco3[c] + HC02199[c] + HC02216[e] => hco3[e] + HC02199[e] + HC02216[c] | several | - | - | -
Resistance-Nodulation-Cell Division (RND) TCDB:2.A.60.1.5 | hco3[c] + HC02199[c] + HC02217[e] => hco3[e] + HC02199[e] + HC02217[c] | several | - | - | -
Resistance-Nodulation-Cell Division (RND) TCDB:2.A.60.1.5 | hco3[c] + prostgh2[e] + HC02199[c] => hco3[e] + prostgh2[c] + HC02199[e] | several | - | - | -
Resistance-Nodulation-Cell Division (RND) TCDB:2.A.60.1.5 | hco3[c] + prostgi2[e] + HC02199[c] => hco3[e] + prostgi2[c] + HC02199[e] | several | - | - | -
transport of L-Threonine into the cell and efflux of L-Phenylalanine out of the cell by LAT2 on the basolateral surfaces of kidney and intestine. | thr_L[e] + phe_L[c] => thr_L[c] + phe_L[e] | several | - | - | -
Amino Acid-Polyamine-Organocation (APC) TCDB:2.A.3.8.15 | lys_L[e] + met_L[c] => lys_L[c] + met_L[e] | several | - | - | -
Major Facilitator(MFS) TCDB:2.A.1.44.1 | asn_L[e] <=> asn_L[c] | several | - | - | -
transport of L-Cysteine into the cell and efflux of L-Phenylalanine out of the cell by LAT2 on the basolateral surfaces of kidney and intestine. | cys_L[e] + phe_L[c] => cys_L[c] + phe_L[e] | several | - | - | -
Choline uniport | chol[e] <=> chol[c] | several | - | - | -
H+/K+ gastric/non-gastric P-ATPase and ABC ATPase | h2o[c] + atp[c] + k[e] => adp[c] + pi[c] + h[e] + k[c] | several | 3.6.3.10, 3.6.3.12 | - | -
Amino acid transporter ATB0+ Facilitated diffusion | ala_B[c] <=> ala_B[e] | several | - | - | -
D-aspartate transport, extracellular | asp_D[c] <=> asp_D[e] | several | - | - | -
aldosterone transport | aldstrn[c] <=> aldstrn[e] | several | - | - | -
androsterone transport | andrstrn[e] <=> andrstrn[c] | several | - | - | -
xenobiotic transport | antipyrene[e] <=> antipyrene[c] | several | - | - | -
xenobiotic transport | apnnox[e] <=> apnnox[c] | several | - | - | -
xenobiotic transport | appnn[e] <=> appnn[c] | several | - | - | -
hydroxyprogesterone transport | aprgstrn[e] <=> aprgstrn[c] | several | - | - | -
Aquacob(III)alamin uptake | aqcobal[e] => aqcobal[c] | several | - | - | -
L-arabinoase extracellular transport | arab_L[e] <=> arab_L[c] | several | - | - | -
alpha-tocotrienol (Vit. E) transport | avite2[e] => avite2[c] | several | - | - | -
beta-Tocopherol (Vit. E) transport | bvite[e] => bvite[c] | several | - | - | -
benzoate transport (diffusion) | bz[e] <=> bz[c] | several | - | - | -
beta-carotene transport via diffusion | caro[e] <=> caro[c] | several | - | - | -
xenobiotic transport | carveol[e] <=> carveol[c] | several | - | - | -
Calcitroic acid transport from cytosol | cca_d3[c] => cca_d3[e] | several | - | - | -
Cys-Gly transport in via proton symport | cca_d3[e] + cgly[e] => cgly[e] + cgly[c] | several | - | - | -
fatty acid transport via diffusion | clpnd[e] <=> clpnd[c] | several | - | - | -
CO2 transporter via diffusion | co2[e] <=> co2[c] | several | - | - | -
CO transporter via diffusion | co[c] <=> co[e] | several | - | - | -
xenobiotic transport | coumarin[e] <=> coumarin[c] | several | - | - | -
Creatine transport (sodium symport) (2:1) | coumarin[c] + creat[e] <=> creat[e] + creat[c] | several | - | - | -
Neurotransmitter:Sodium Symporter (NSS) TCDB:2.A.22.3.4 | creat[c] <=> creat[e] | several | - | - | -
crmp hs transport | crmp_hs[c] <=> crmp_hs[e] | several | - | - | -
cortisol transport | crtsl[e] <=> crtsl[c] | several | - | - | -
corticosterone transport | crtstrn[e] <=> crtstrn[c] | several | - | - | -
cytosine transport via facilated diffusion | csn[e] <=> csn[c] | several | - | - | -
chondroitin sulfate A transport, golgi to extracellular | cspg_a[g] => cspg_a[e] | several | - | - | -
chondroitin sulfate B transport, golgi to extracellular | cspg_b[g] => cspg_b[e] | several | - | - | -
chondroitin sulfate C transport, golgi to extracellular | cspg_c[g] => cspg_c[e] | several | - | - | -
chondroitin sulfate D transport, golgi to extracellular | cspg_d[g] => cspg_d[e] | several | - | - | -
chondroitin sulfate E transport, golgi to extracellular | cspg_e[g] => cspg_e[e] | several | - | - | -
Cyanide transport via diffusion (extracellular to cytosol) | cyan[e] <=> cyan[c] | several | - | - | -
D-3-amino-isobutyrate transport | 3aib_D[c] => 3aib_D[e] | several | - | - | -
diacylglycerol transport | dag_hs[e] <=> dag_hs[c] | several | - | - | -
fatty acid transport via diffusion | dcsptn1[e] <=> dcsptn1[c] | several | - | - | -
debrisoquine uniport | debrisoquine[e] <=> debrisoquine[c] | several | - | - | -
dehydroascorbate transport (uniport) | dhdascb[e] <=> dhdascb[c] | several | - | - | -
digalsgalside hs transport | digalsgalside_hs[c] <=> digalsgalside_hs[e] | several | - | - | -
xenobiotic transport | dmantipyrine[e] <=> dmantipyrine[c] | several | - | - | -
2,6 dimethylheptanoyl carnitine transport | dmhptcrn[c] <=> dmhptcrn[e] | several | - | - | -
Dopamine 3-0-sulfate transport (diffusion) | dopasf[c] => dopasf[e] | several | - | - | -
deoxyribose transport via diffusion | drib[e] <=> drib[c] | several | - | - | -
xenobiotic transport | eaflatoxin[e] <=> eaflatoxin[c] | several | - | - | -
xenobiotic transport | ebastineoh[e] <=> ebastineoh[c] | several | - | - | -
xenobiotic transport | ebastine[e] <=> ebastine[c] | several | - | - | -
fatty acid transport via diffusion | eicostet[e] <=> eicostet[c] | several | - | - | -
estradiol transport | estradiol[e] <=> estradiol[c] | several | - | - | -
ethanol reversible transport | etoh[e] <=> etoh[c] | several | - | - | -
iron (II) transport | fe2[e] => fe2[c] | several | - | - | -
blood group intracellular transport | fuc13galacglcgal14acglcgalgluside_hs[e] <=> fuc13galacglcgal14acglcgalgluside_hs[c] | several | - | - | -
blood group intracellular transport | fuc14galacglcgalgluside_hs[e] <=> fuc14galacglcgalgluside_hs[c] | several | - | - | -
blood group intracellular transport | fucacgalfucgalacglcgalgluside_hs[e] <=> fucacgalfucgalacglcgalgluside_hs[c] | several | - | - | -
blood group intracellular transport | fucacngal14acglcgalgluside_hs[e] <=> fucacngal14acglcgalgluside_hs[c] | several | - | - | -
blood group intracellular transport | fucacngalacglcgalgluside_hs[e] <=> fucacngalacglcgalgluside_hs[c] | several | - | - | -
blood group intracellular transport | fucfuc12gal14acglcgalgluside_hs[e] <=> fucfuc12gal14acglcgalgluside_hs[c] | several | - | - | -
blood group intracellular transport | fucfuc132galacglcgal14acglcgalgluside_hs[e] <=> fucfuc132galacglcgal14acglcgalgluside_hs[c] | several | - | - | -
blood group intracellular transport | fucfucfucgalacglc13galacglcgal14acglcgalgluside_hs[e] <=> fucfucfucgalacglc13galacglcgal14acglcgalgluside_hs[c] | several | - | - | -
blood group intracellular transport | fucfucfucgalacglcgal14acglcgalgluside_hs[e] <=> fucfucfucgalacglcgal14acglcgalgluside_hs[c] | several | - | - | -
blood group intracellular transport | fucfucgalacglcgalgluside_hs[e] <=> fucfucgalacglcgalgluside_hs[c] | several | - | - | -
blood group intracellular transport | fucgal14acglcgalgluside_hs[e] <=> fucgal14acglcgalgluside_hs[c] | several | - | - | -
blood group intracellular transport | fucgalfucgalacglcgalgluside_hs[e] <=> fucgalfucgalacglcgalgluside_hs[c] | several | - | - | -
fucgalgbside hs transport | fucgalgbside_hs[c] <=> fucgalgbside_hs[e] | several | - | - | -
galacglcgalgbside hs transport | galacglcgalgbside_hs[c] <=> galacglcgalgbside_hs[e] | several | - | - | -
blood group intracellular transport | galfuc12gal14acglcgalgluside_hs[e] <=> galfuc12gal14acglcgalgluside_hs[c] | several | - | - | -
blood group intracellular transport | galfucgalacglcgal14acglcgalgluside_hs[e] <=> galfucgalacglcgal14acglcgalgluside_hs[c] | several | - | - | -
blood group intracellular transport | galgalfucfucgalacglcgalacglcgal14acglcgalgluside_hs[e] <=> galgalfucfucgalacglcgalacglcgal14acglcgalgluside_hs[c] | several | - | - | -
galgalgalthcrm hs transport | galgalgalthcrm_hs[c] <=> galgalgalthcrm_hs[e] | several | - | - | -
glucosamine transport (uniport) | gam[e] <=> gam[c] | several | - | - | -
globoside transport | gbside_hs[c] <=> gbside_hs[e] | several | - | - | -
gd1b2 hs transport | gd1b2_hs[c] <=> gd1b2_hs[e] | several | - | - | -
gd1c hs transport | gd1c_hs[c] <=> gd1c_hs[e] | several | - | - | -
glucose transport via membrane vesicle | glc_D[r] => glc_D[e] | several | - | - | -
L-glycerate export | glyc_S[c] => glyc_S[e] | several | - | - | -
glycerol transport via channel | glyc[c] <=> glyc[e] | several | - | - | -
gp1calpha hs transport | gp1calpha_hs[c] <=> gp1calpha_hs[e] | several | - | - | -
gp1c hs transport | gp1c_hs[c] <=> gp1c_hs[e] | several | - | - | -
gq1balpha hs transport | gq1balpha_hs[c] <=> gq1balpha_hs[e] | several | - | - | -
gq1b hs transport | gq1b_hs[c] <=> gq1b_hs[e] | several | - | - | -
gt1a hs transport | gt1a_hs[c] <=> gt1a_hs[e] | several | - | - | -
Guanine transport | gua[e] <=> gua[c] | several | - | - | -
hydrogen peroxide transport via diffusion | h2o2[e] <=> h2o2[c] | several | - | - | -
xenobiotic transport | hcoumarin[e] <=> hcoumarin[c] | several | - | - | -
hydroxylated estrogen derivative transport | hestratriol[c] <=> hestratriol[e] | several | - | - | -
fatty acid transport via diffusion | hexc[e] <=> hexc[c] | several | - | - | -
hydroxyphenylacetate transport via diffusion | 4hphac[c] <=> 4hphac[e] | several | - | - | -
fatty acid transport via diffusion | hpdca[e] <=> hpdca[c] | several | - | - | -
heparan sulfate transport, golgi to extracellular | hspg[g] => hspg[e] | several | - | - | -
xenobiotic transport | htaxol[e] <=> htaxol[c] | several | - | - | -
Hypoxanthine transport | hxan[e] <=> hxan[c] | several | - | - | -
keratan sulfate II (core2) transport, golgi to extracellular | ksii_core2[g] => ksii_core2[e] | several | - | - | -
keratan sulfate II (core4) transport, golgi to extracellular | ksii_core4[g] => ksii_core4[e] | several | - | - | -
keratan sulfate I transport, golgi to extracellular | ksi[g] => ksi[e] | several | - | - | -
lactose transport from Golgi to extracellular (via vesicle) | lcts[g] => lcts[e] | several | - | - | -
xenobiotic transport | limnen[e] <=> limnen[c] | several | - | - | -
fatty acid transport via diffusion | lneldc[e] <=> lneldc[c] | several | - | - | -
lysophosphatidylcholine transport | lpchol_hs[e] <=> lpchol_hs[c] | several | - | - | -
monoacylglycerol 2 transport | mag_hs[e] <=> mag_hs[c] | several | - | - | -
maltose transport (uniport) | malt[e] <=> malt[c] | several | - | - | -
Methanol diffusion | meoh[e] <=> meoh[c] | several | - | - | -
3-mercaptolactate-cysteine disulfide transport, extracellular | mercplaccys[c] => mercplaccys[e] | several | - | - | -
Methylglyoxal transport (cytosol to extracellular) | mthgxl[c] => mthgxl[e] | several | - | - | -
n2m2nmasn transport, Golgi to extracellular | n2m2nmasn[g] => n2m2nmasn[e] | several | - | - | -
Nicotinic acid uptake | nac[e] => nac[c] | several | - | - | -
Nicotinamide acid uptake | ncam[e] => ncam[c] | several | - | - | -
xenobiotic transport | nifedipine[e] <=> nifedipine[c] | several | - | - | -
NO transport (diffusion) | no[e] <=> no[c] | several | - | - | -
xenobiotic transport | npthl[e] <=> npthl[c] | several | - | - | -
norepinephrine sulfate transport (diffusion) | nrpphrsf[c] => nrpphrsf[e] | several | - | - | -
superoxide anion transport via diffusion (extracellular) | o2s[c] <=> o2s[e] | several | - | - | -
o2 transport (diffusion) | o2[e] <=> o2[c] | several | - | - | -
oagd3 hs transport | oagd3_hs[c] <=> oagd3_hs[e] | several | - | - | -
oagt3 hs transport | oagt3_hs[c] <=> oagt3_hs[e] | several | - | - | -
Octanoate transport via diffusion | octa[e] <=> octa[c] | several | - | - | -
xenobiotic transport | omeprazole[e] <=> omeprazole[c] | several | - | - | -
xenobiotic transport | onpthl[e] <=> onpthl[c] | several | - | - | -
1-alkyl 2-acteylglycerol 3-phosphocholine transport | paf_hs[e] <=> paf_hs[c] | several | - | - | -
xenobiotic transport | perillyl[e] <=> perillyl[c] | several | - | - | -
phosphatidylethanolamine transport | pe_hs[e] <=> pe_hs[c] | several | - | - | -
phosphatidylglycerol transport | pglyc_hs[e] <=> pglyc_hs[c] | several | - | - | -
PHEACGLN extracellular transport via diffusion | pheacgln[c] <=> pheacgln[e] | several | - | - | -
heme transport | pheme[e] => pheme[c] | several | - | - | -
fatty acid transport via diffusion | phyt[e] <=> phyt[c] | several | - | - | -
Progesterone transport | prgstrn[e] <=> prgstrn[c] | several | - | - | -
phosphatidylserine transport | ps_hs[e] <=> ps_hs[c] | several | - | - | -
fatty acid transport via diffusion | ptdca[e] <=> ptdca[c] | several | - | - | -
pyridoxamine transport via diffusion | pydam[e] <=> pydam[c] | several | - | - | -
pyridoxine transport via diffusion | pydxn[e] <=> pydxn[c] | several | - | - | -
Pyridoxal transport | pydx[e] <=> pydx[c] | several | - | - | -
ribitol transport via passive diffusion | rbt[c] => rbt[e] | several | - | - | -
fatty acid retinol efflux | retfa[c] => retfa[e] | several | - | - | -
fatty acid retinol efflux (9-cis) | 9 cis retfa[c] => 9 cis retfa[e] | several | - | - | -
fatty acid retinol efflux (11-cis) | 11 cis retfa[c] => 11 cis retfa[e] | several | - | - | -
retinoyl glucuronide efflux | retnglc[c] => retnglc[e] | several | - | - | -
Retinol transport via faciliated diffusion | retinol[e] => retinol[c] | several | - | - | -
RTOTAL2 transport | Rtotal2[e] <=> Rtotal2[c] | several | - | - | -
RTOTAL3 transport | Rtotal3[e] <=> Rtotal3[c] | several | - | - | -
s2l2fn2m2masn transport, Golgi to extracellular | s2l2fn2m2masn[g] => s2l2fn2m2masn[e] | several | - | - | -
Sarcosine transport (extracellular to cytosol) | sarcs[e] => sarcs[c] | several | - | - | -
sphingosylphosphorylcholine transport (diffusion) | spc_hs[c] <=> spc_hs[e] | several | - | - | -
sph1p transport | sph1p[c] <=> sph1p[e] | several | - | - | -
sphingosine-1-phosphate transport | sphs1p[c] <=> sphs1p[e] | several | - | - | -
D-tagatose uptake via diffusion | tagat_D[e] => tagat_D[c] | several | - | - | -
triacylglycerol transport | tag_hs[e] <=> tag_hs[c] | several | - | - | -
xenobiotic transport | taxol[e] <=> taxol[c] | several | - | - | -
Thiocyanate transport via diffusion (cytosol to extracellular) | tcynt[c] => tcynt[e] | several | - | - | -
fatty acid transport via diffusion | tethex3[e] <=> tethex3[c] | several | - | - | -
fatty acid transport via diffusion | tetpent3[e] <=> tetpent3[c] | several | - | - | -
fatty acid transport via diffusion | tetpent6[e] <=> tetpent6[c] | several | - | - | -
fatty acid transport via diffusion | tettet6[e] <=> tettet6[c] | several | - | - | -
thymd transport | thymd[e] => thymd[c] | several | - | - | -
thymine reversible transport via facilated diffusion | thym[e] <=> thym[c] | several | - | - | -
fatty acid transport via diffusion | tmndnc[e] <=> tmndnc[c] | several | - | - | -
xenobiotic transport | tolbutamide[e] <=> tolbutamide[c] | several | - | - | -
Triiodothyronine sulfate transport (diffusion) | triodthysuf[c] => triodthysuf[e] | several | - | - | -
sulfonated testosterone transport | tststerones[c] <=> tststerones[e] | several | - | - | -
Testosterone transport | tststerone[e] <=> tststerone[c] | several | - | - | -
thiosulfate transport via sodium symport | tststerone[c] + tsul[e] <=> tsul[e] + tsul[c] | several | - | - | -
thromboxane A2 transport | txa2[e] <=> txa2[c] | several | - | - | -
Tyramine O-sulfate transport (diffusion) | tymsf[c] => tymsf[e] | several | - | - | -
uracil transport via facilated diffusion | ura[e] <=> ura[c] | several | - | - | -
urate export from cytosol | urate[c] => urate[e] | several | - | - | -
Urea transport via facilitate diffusion | urea[e] <=> urea[c] | several | - | - | -
urea, water cotransport | h2o[e] + urea[e] <=> h2o[c] + urea[c] | several | - | - | -
Adrenaline secretion via secretory vesicle (ATP driven) | h2o[c] + atp[c] + adrnl[c] => adp[c] + h[c] + pi[c] + adrnl[e] | several | - | - | -
glucuronidated compound transport | h2o[c] + atp[c] + ahandrostanglc[c] => adp[c] + h[c] + pi[c] + ahandrostanglc[e] | several | - | - | -
glucuronidated compound transport | h2o[c] + atp[c] + andrstrnglc[c] => adp[c] + h[c] + pi[c] + andrstrnglc[e] | several | - | - | -
cAMP transport (ATP-dependent) | h2o[c] + atp[c] + camp[c] => adp[c] + h[c] + pi[c] + camp[e] | several | - | - | -
cGMP transport (ATP-dependent) | h2o[c] + atp[c] + 35cgmp[c] => adp[c] + h[c] + pi[c] + 35cgmp[e] | several | - | - | -
cholesterol efflux (ATP depedent) | h2o[c] + atp[c] + chsterol[c] => adp[c] + h[c] + pi[c] + chsterol[e] | several | - | - | -
chloride transport via hydroxide countertransport (2:1) | h2o[c] + h2o[c] => h2o[e] + h2o[e] | several | - | - | -
folate transport via anion exchange | h2o[c] + fol[e] <=> h2o[e] + fol[c] | several | - | - | -
H2O transport via diffusion | h2o[e] <=> h2o[c] | several | - | - | -
glucuronidated compound transport | h2o[c] + atp[c] + estriolglc[c] => adp[c] + h[c] + pi[c] + estriolglc[e] | several | - | - | -
ABC transporter | h2o[c] + atp[c] + estroneglc[c] => adp[c] + h[c] + pi[c] + estroneglc[e] | several | - | - | -
metanephrine secretion via secretory vesicle (ATP driven) | h2o[c] + atp[c] + mepi[c] => adp[c] + h[c] + pi[c] + mepi[e] | several | - | - | -
phosphatidylcholine transporter | h2o[c] + atp[c] + pchol_hs[c] => adp[c] + h[c] + pi[c] + pchol_hs[e] | several | - | - | -
phosphatidylethanolamine flippase | h2o[c] + atp[c] + pe_hs[e] => adp[c] + h[c] + pi[c] + pe_hs[c] | several | - | - | -
Phylloquinone transport | h2o[c] + atp[c] + phyQ[e] => adp[c] + h[c] + pi[c] + phyQ[c] | several | - | - | -
transport of vit K into lymph | phyQ[c] => phyQ[e] | several | - | - | -
phosphatidylserine flippase | h2o[c] + atp[c] + ps_hs[e] => adp[c] + h[c] + pi[c] + ps_hs[c] | several | - | - | -
riboflavin transport (ATP dependent) | h2o[c] + atp[c] + ribflv[e] => adp[c] + h[c] + pi[c] + ribflv[c] | several | - | - | -
Postulated transport reaction | ribflv[e] <=> ribflv[c] | several | - | - | -
tetrahydrofolate transport via anion exchange | h2o[c] + thf[e] <=> h2o[e] + thf[c] | several | - | - | -
Thiamine monophosphate transport in via anion antiport | h2o[c] + thmmp[e] <=> h2o[e] + thmmp[c] | several | - | - | -
hydrolysis of cholesterol ester by cholesterol esterase | h2o[e] + xolest2_hs[e] => h[e] + chsterol[e] + Rtotal[e] | several | 3.1.1.13 | - | -
RTOTAL transport | Rtotal[e] <=> Rtotal[c] | several | - | - | -
uptake of Rtotal by enterocytes | atp[c] + coa[c] + Rtotal[e] => amp[c] + ppi[c] + Rtotalcoa[c] | several | - | - | -
(R)-Pantetheine Amidohydrolase | h2o[e] + ptth[e] => pnto_R[e] + cysam[e] | several | 3.5.1.92 | - | -
Cysteamine:Oxygen Oxidoreductase, Extracellular | o2[e] + cysam[e] => h[e] + hyptaur[e] | several | 1.13.11.19 | - | -
glucuronidated compound transport | h2o[c] + atp[c] + tststeroneglc[c] => adp[c] + h[c] + pi[c] + tststeroneglc[e] | several | - | - | -
ATP-binding Cassette (ABC) TCDB:3.A.1.211.1 | h2o[c] + atp[c] + strdnc[c] => adp[c] + h[c] + pi[c] + strdnc[e] | several | - | - | -
fatty acid transport via diffusion | strdnc[e] <=> strdnc[c] | several | - | - | -
succinate transport via sodium symport | strdnc[c] + succ[e] <=> succ[e] + succ[c] | several | - | - | -
ATP-binding Cassette (ABC) TCDB:3.A.1.211.1 | h2o[c] + atp[c] + lnlc[c] => adp[c] + h[c] + pi[c] + lnlc[e] | several | - | - | -
Linoleic acid (n-C18:2) transport in via diffusion | lnlc[e] <=> lnlc[c] | several | - | - | -
uptake of linoleic acid by the enterocytes | atp[c] + coa[c] + lnlc[e] => amp[c] + ppi[c] + lnlccoa[c] | several | - | - | -
ATP-binding Cassette (ABC) TCDB:3.A.1.211.1 | h2o[c] + atp[c] + elaid[c] => adp[c] + h[c] + pi[c] + elaid[e] | several | - | - | -
fatty acid transport via diffusion | elaid[e] <=> elaid[c] | several | - | - | -
ATP-binding Cassette (ABC) TCDB:3.A.1.211.1 | h2o[c] + atp[c] + lnlncg[c] => adp[c] + h[c] + pi[c] + lnlncg[e] | several | - | - | -
fatty acid transport via diffusion | lnlncg[e] <=> lnlncg[c] | several | - | - | -
ATP-binding Cassette (ABC) TCDB:3.A.1.211.1 | h2o[c] + atp[c] + lnlnca[c] => adp[c] + h[c] + pi[c] + lnlnca[e] | several | - | - | -
fatty acid transport via diffusion | lnlnca[e] <=> lnlnca[c] | several | - | - | -
ATP-binding Cassette (ABC) TCDB:3.A.1.211.1 | h2o[c] + atp[c] + hdcea[c] => adp[c] + h[c] + pi[c] + hdcea[e] | several | - | - | -
ATP-binding Cassette (ABC) TCDB:3.A.1.211.1 | h2o[c] + atp[c] + dlnlcg[c] => adp[c] + h[c] + pi[c] + dlnlcg[e] | several | - | - | -
fatty acid transport via diffusion | dlnlcg[e] <=> dlnlcg[c] | several | - | - | -
ATP-binding Cassette (ABC) TCDB:3.A.1.211.1 | h2o[c] + atp[c] + HC02154[c] => adp[c] + adp[c] + pi[c] + HC02154[e] | several | - | - | -
ATP-binding Cassette (ABC) TCDB:3.A.1.211.1 | h2o[c] + atp[c] + HC02175[c] => adp[c] + h[c] + pi[c] + HC02175[e] | several | - | - | -
ATP-binding Cassette (ABC) TCDB:3.A.1.211.1 | h2o[c] + atp[c] + ddca[c] => adp[c] + h[c] + pi[c] + HC02176[e] | several | - | - | -
Proposed Fatty Acid Transporter (FAT) TCDB:4.C.1.1.5 | HC02176[e] => ddca[c] | several | - | - | -
ATP-binding Cassette (ABC) TCDB:3.A.1.211.1 | h2o[c] + atp[c] + ttdca[c] => adp[c] + h[c] + pi[c] + ttdca[e] | several | - | - | -
tetradecanoate (transport) | ttdca[e] <=> ttdca[c] | several | - | - | -
uptake of uptake of Hexadecanoate by the enterocytes by the enterocytes | atp[c] + coa[c] + ttdca[e] => amp[c] + ppi[c] + tdcoa[c] | several | - | - | -
ATP-binding Cassette (ABC) TCDB:3.A.1.208.15 | h2o[c] + atp[c] + gthrd[c] => adp[c] + h[c] + pi[c] + gthrd[e] | several | - | - | -
ATP-binding Cassette (ABC) TCDB:3.A.1.208.7 | h2o[c] + atp[c] + urate[c] => adp[c] + h[c] + pi[c] + urate[e] | several | - | - | -
transport of L-Ascorbate by SVCT1 or SVCT2 transporter | h2o[c] + atp[c] + atp[c] + ascb_L[e] => adp[c] + h[c] + pi[c] + pi[c] + ascb_L[c] | several | - | - | -
efflux of alpha-Tocopherol into the lyphatics in chylomicrons | h2o[c] + atp[c] + avite1[c] => adp[c] + h[c] + pi[c] + avite1[e] | several | - | - | -
alpha-Tocopherol (Vit. E) transport | avite1[e] => avite1[c] | several | - | - | -
fatty acid transport via diffusion | vacc[e] <=> vacc[c] | several | - | - | -
Vitamin D2 release | vitd2[c] => vitd2[e] | several | - | - | -
xenobiotic transport | whddca[e] <=> whddca[c] | several | - | - | -
xenobiotic transport | whhdca[e] <=> whhdca[c] | several | - | - | -
omega hydroxy testosterone transport | whtststerone[c] <=> whtststerone[e] | several | - | - | -
xenobiotic transport | whttdca[e] <=> whttdca[c] | several | - | - | -
cholesterol ester transporter | xolest2_hs[e] <=> xolest2_hs[c] | several | - | - | -
cholesterol ester transporter | xolest_hs[e] <=> xolest_hs[c] | several | - | - | -
24 trihydroxy cholesterol transport | xoltri24[c] <=> xoltri24[e] | several | - | - | -
25 trihydroxy cholesterol transport | xoltri25[c] <=> xoltri25[e] | several | - | - | -
27 trihydroxy cholesterol transport | xoltri27[c] <=> xoltri27[e] | several | - | - | -
D-xylose reversible transport | xyl_D[e] <=> xyl_D[c] | several | - | - | -
Xylitol transport via passive diffusion | xylt[e] <=> xylt[c] | several | - | - | -
gamma-Tocopherol (Vit. E) transport | yvite[e] => yvite[c] | several | - | - | -
Vesicular transport | HC00004[c] => HC00004[e] | several | - | - | -
ATP-binding Cassette (ABC) TCDB:3.A.1.208.9 | h2o[r] + atp[r] + bildglcur[r] => adp[r] + bildglcur[e] + h[r] + pi[r] | several | - | - | -
Facilitated diffusion | fad[e] <=> fad[c] | several | - | - | -
Diffusion | pydx5p[e] <=> pydx5p[c] | several | - | - | -
Facilitated diffusion | utp[c] <=> utp[e] | several | - | - | -
ATP-binding Cassette (ABC) TCDB:3.A.1.204.5 | h2o[r] + atp[r] + chsterol[r] => adp[r] + h[r] + pi[r] + chsterol[e] | several | - | - | -
Free diffusion | HC00250[c] <=> HC00250[e] | several | - | - | -
Vesicular transport | h2o[x] + atp[x] + tchola[x] => h[x] + adp[x] + pi[x] + tchola[e] | several | - | - | -
Vesicular transport | h2o[x] + atp[x] + tdchola[x] => h[x] + adp[x] + pi[x] + tdchola[e] | several | - | - | -
Transport reaction | C02470[c] <=> C02470[e] | several | - | - | -
ATP Exporter (ATP-E) TCDB:9.A.6.1.1 | atp[c] <=> atp[e] | several | - | - | -
Free diffusion | fald[e] <=> fald[c] | several | - | - | -
Utilized transport | bilirub[e] => bilirub[c] | several | - | - | -
transport of Adenosylcobalamin into the intestine | adocbl[e] => adocbl[c] | several | - | - | -
CHOLESTTDe vesicular transport | chsterol[c] => chsterol[e] | several | - | - | -
transport of Glycyl-glycine by the apical PEPT1 amino acid transporters across the brush border cells of the enterocytes of the intestine and renal cells | glygly[e] => glygly[c] | several | - | - | -
transport of THF into the protal blood | 5mthf[c] => 5mthf[e] | several | - | - | -
Transport of q10 | q10[e] <=> q10[c] | several | - | - | -
transport of ubiquinol into lymph | q10h2[c] <=> q10h2[e] | several | - | - | -
uptake of Rtotal2 by enterocytes | atp[c] + coa[c] + Rtotal2[e] => amp[c] + ppi[c] + Rtotal2coa[c] | several | - | - | -
Exit of sulfocysteine into extra-cellular space | slfcys[c] <=> slfcys[e] | several | - | - | -
absorption for spermine across the basolateral side | sprm[e] <=> sprm[c] | several | - | - | -
Transport of S-adenosyl-L-homocysteine | ahcys[e] <=> ahcys[c] | several | - | - | -
Transport of 5-amino-1-(5-phospho-D-ribosyl)imidazole-4-carboxamide(2-) | aicar[e] <=> aicar[c] | several | - | - | -
Transport of anthranilate | anth[e] <=> anth[c] | several | - | - | -
Transport of N-carbamoyl-L-aspartate | cbasp[e] <=> cbasp[c] | several | - | - | -
L-iduronate transport, extracellular | idour[e] <=> idour[c] | several | - | - | -
Vitamin D3 release | vitd3[c] => vitd3[e] | several | - | - | -
Vitamin D3 uptake | vitd3[e] => vitd3[c] | several | - | - | -

Subsystem: Transport, extracellular